One subsystem of LPL_RA2 (Devlin-Moyer/macaw), a genome-scale metabolic model of Lactiplantibacillus plantarum WCFS1: 12 reactions and 16 genes.

1. N6-Acetyl-LL-2,6-diaminoheptanedioate amidohydrolase, EC 3.5.1.47
   H2O + N6-Acetyl-LL-2,6-diaminoheptanedioate <=> Acetate + LL-2,6-Diaminoheptanedioate  (system)
   Genes: lp_2263

2. N-Succinyl-LL-2,6-diaminoheptanedioate amidohydrolase, EC 3.5.1.18
   H2O + N-Succinyl-LL-2,6-diaminoheptanedioate <=> Succinate + LL-2,6-Diaminoheptanedioate  (system)
   Genes: lp_2855 or lp_1923 or lp_1321

3. LL-2,6-Diaminoheptanedioate 2-epimerase, EC 5.1.1.7
   LL-2,6-Diaminoheptanedioate <=> meso-2,6-Diaminoheptanedioate  (system)
   Genes: lp_2185

4. meso-2,6-diaminoheptanedioate carboxy-lyase (L-lysine-forming), EC 4.1.1.20
   meso-2,6-Diaminoheptanedioate <=> CO2 + L-Lysine  (system)
   Genes: lp_1713

5. UDP-N-acetylmuramoyl-L-alanyl-D-glutamate:(L)-meso-2,6-diaminoheptanedioate gamma-ligase (ADP-forming);, EC 6.3.2.13
   ATP + meso-2,6-Diaminoheptanedioate + UDP-N-acetylmuramoyl-L-alanyl-D-glutamate => ADP + Orthophosphate + UDP-N-acetylmuramoyl-L-alanyl-gamma-D-glutamyl-meso-2,6-diaminopimelate  (system)
   Genes: lp_0977 or lp_0518

6. UDP-N-acetylmuramoyl-L-alanyl-D-glutamyl-meso-2,6-diaminoheptanedioate:D-alanyl-D-alanine ligase(ADP-forming), EC 6.3.2.10
   ATP + D-Alanyl-D-alanine + UDP-N-acetylmuramoyl-L-alanyl-gamma-D-glutamyl-meso-2,6-diaminopimelate => ADP + Orthophosphate + UDP-N-acetylmuramoyl-L-alanyl-D-glutamyl-6-carboxy-L-lysyl-D-alanyl-D-alanine  (system)
   Genes: lp_0977 or lp_0518

7. LysW:L-2-aminoadipate ligase (ADP-forming);, EC 6.3.2.43
   ATP + L-2-Aminoadipate + alpha-Aminoadipate carrier protein LysW <=> ADP + Orthophosphate + LysW-gamma-L-alpha-aminoadipate  (system)
   Genes: lp_0484

8. LysW-gamma-L-alpha-aminoadipate 6-semialdehyde:NADP+ 6-oxidoreductase (phosphorylating), EC 1.2.1.-
   NADPH + H+ + LysW-gamma-L-alpha-aminoadipyl 6-phosphate <=> NADP+ + Orthophosphate + LysW-gamma-L-alpha-aminoadipate 6-semialdehyde  (system)
   Genes: lp_0487

9. LysW-gamma-L-lysine:2-oxoglutarate 6-aminotransferase, EC 2.6.1.-
   L-Glutamate + LysW-gamma-L-alpha-aminoadipate 6-semialdehyde <=> 2-Oxoglutarate + LysW-gamma-L-lysine  (system)
   Genes: lp_0531

10. L-2-aminoadipate:2-oxoglutarate aminotransferase, EC 2.6.1.39
   2-Oxoglutarate + L-2-Aminoadipate <=> L-Glutamate + 2-Oxoadipate  (system)
   Genes: lp_3207 or lp_1407

11. Acetyl-L,L-diaminopimelate aminotransferase, EC 2.6.1.-
   2-Oxoglutarate + N6-Acetyl-LL-2,6-diaminoheptanedioate <=> L-Glutamate + N-Acetyl-L-2-amino-6-oxopimelate  (system)
   Genes: lp_0874 or lp_2684 or lp_1280

12. N-Succinyl-L-2,6-diaminoheptanedioate:2-oxoglutarate amino-transferase, EC 2.6.1.17
   2-Oxoglutarate + N-Succinyl-LL-2,6-diaminoheptanedioate <=> L-Glutamate + N-Succinyl-2-L-amino-6-oxoheptanedioate  (system)
   Genes: lp_0531

Genes: lp_1713, lp_3207, lp_1407, lp_2263, lp_2855, lp_1923, lp_1321, lp_2185, lp_0977, lp_0518, lp_0874, lp_2684, lp_1280, lp_0531, lp_0484, lp_0487

Subsystem: Lysine biosynthesis